# De Novo Triacylglycerol Biosynthesis TG(24:0/22:1(13Z)/24:1(15Z)) (SMP0020353, PW021228)

Organism: Homo sapiens
Category: Metabolite Pathway / Metabolic

## Description
A triglyceride (TG, triacylglycerol, TAG, or triacylglyceride) is an ester derived from glycerol and three fatty acids. Triglycerides are the main constituents of body fat in humans and other animals, as well as vegetable fat. They are also present in the blood to enable the bidirectional transference of adipose fat and blood glucose from the liver, and are a major component of human skin oils. (Wikipedia) De novo biosynthesis of triglycerides is also known as the phosphatidic acid pathway, and it is mainly associated with the liver and adipose tissue. All membrane-localized enzymes are coloured dark green in the image. First, dihydroxyacetone phosphate (or glycerone phosphate) from glycolysis is used by the cytosolic enzyme glycerol-3-phosphate dehydrogenase [NAD(+)] to synthesize sn-glycerol 3-phosphate. Second, the mitochondrial outer membrane enzyme glycerol-3-phosphate acyltransferase esterifies an acyl-group to the sn-1 position of sn-glycerol 3-phosphate to form 1-acyl-sn-glycerol 3-phosphate (lysophosphatidic acid or LPA). The next three steps are localized to the endoplasmic reticulum membrane. The enzyme 1-acyl-sn-glycerol-3-phosphate acyltransferase converts LPA into phosphatidic acid (1,2-diacyl-sn-glycerol 3-phosphate) by esterifying an acyl-group to the sn-2 position of the glycerol backbone. Next, magnesium-dependent phosphatidate phosphatase catalyzes the conversion of phosphatidic acid into diacylglycerol. Last, the enzyme diacylglycerol O-acyltransferase synthesizes triacylglycerol from diacylglycerol and a fatty acyl-CoA.

## Reactions and transport
1. NADH + Dihydroxyacetone phosphate + Hydrogen Ion => NAD + Glycerol 3-phosphate; catalysed by Glycerol-3-phosphate dehydrogenase [NAD(+)], cytoplasmic (GPD1)
2. Tetracosanoyl-CoA + Glycerol 3-phosphate => Coenzyme A + LPA(24:0/0:0); catalysed by Glycerol-3-phosphate acyltransferase 1, mitochondrial (GPAM)
3. LPA(24:0/0:0) + Erucoyl-CoA => Coenzyme A + PA(24:0/22:1(13Z)); catalysed by 1-acyl-sn-glycerol-3-phosphate acyltransferase alpha (AGPAT1)
4. Water + PA(24:0/22:1(13Z)) => DG(24:0/22:1(13Z)/0:0) + Phosphate; catalysed by Phosphatidate phosphatase LPIN1 (LPIN1)
5. Nervonoyl-CoA + DG(24:0/22:1(13Z)/0:0) => Coenzyme A + TG(24:0/22:1(13Z)/24:1(15Z)); catalysed by Diacylglycerol O-acyltransferase 1 (DGAT1)

## Linked pathways
Glycolysis via Dihydroxyacetone phosphate

## Proteins
Glycerol-3-phosphate acyltransferase 1, mitochondrial (GPAM, Q9HCL2); Glycerol-3-phosphate dehydrogenase [NAD(+)], cytoplasmic (GPD1, P21695); 1-acyl-sn-glycerol-3-phosphate acyltransferase alpha (AGPAT1, Q99943); Diacylglycerol O-acyltransferase 1 (DGAT1, O75907); Phosphatidate phosphatase LPIN1 (LPIN1, Q14693)

## Metabolites
Coenzyme A; DG(24:0/22:1(13Z)/0:0); Dihydroxyacetone phosphate; Erucoyl-CoA; Glycerol 3-phosphate; Hydrogen Ion; LPA(24:0/0:0); NAD; NADH; Nervonoyl-CoA; PA(24:0/22:1(13Z)); Phosphate; TG(24:0/22:1(13Z)/24:1(15Z)); Tetracosanoyl-CoA; Water

## References
PMID 18238778, PMID 21873652, PMID 16214399, PMID 8944226, PMID 24549054, PMID 7772607, PMID 14702039, PMID 17974005